Path2Models BMID000000140830: Amino sugar and nucleotide sugar metabolism
Organism: Ferroglobus placidus (strain DSM 10642 / AEDII12DO)
17 reactions and 20 genes.
The model assigns no subsystems; reactions are grouped by the KEGG pathway of their KEGG reaction, so a group may be only a fragment of its pathway. Arrows are two-way because the pipeline did not curate directions.

reaction | equation | compartment | EC | gene rule | PMID
UDP-glucose:NAD+ 6-oxidoreductase | H2O + UDP-D-glucose(2-) + 2 NAD(+) <-> 3 H(+) + 2 NADH(2-) + UDP-alpha-D-glucuronate(3-) | intracellular | 1.1.1.22 | FERP_RS11915 [Ferp_2384] or MetaCyc_GHX0_2436_MONOMER | -
UDP-N-acetyl-D-mannosamine:NAD+ 1-oxidoreductase | H2O + 2 NAD(+) + UDP-N-acetyl-alpha-D-mannosamine <-> 3 H(+) + 2 NADH(2-) + UDP-N-acetyl-alpha-D-mannosaminouronate | intracellular | 1.1.1.336 | FERP_RS11895 [Ferp_2379] | -
UDP-glucose 4-epimerase | UDP-D-glucose(2-) <-> UDP-alpha-D-galactose | intracellular | 5.1.3.2 | FERP_RS01780 [Ferp_0353] | -
alpha-D-Glucose 6-phosphate ketol-isomerase | beta-D-fructofuranose 6-phosphate(2-) <-> alpha-D-glucose 6-phosphate(2-) | intracellular | 5.3.1.9 | FERP_RS03615 [Ferp_0726] or MetaCyc_GHX0_740_MONOMER | -
alpha-D-Glucose 1-phosphate 1,6-phosphomutase | alpha-D-glucose 6-phosphate(2-) <-> alpha-D-glucose 1-phosphate(2-) | intracellular | 5.4.2.10, 5.4.2.2, 5.4.2.5, 5.4.2.6, 5.4.2.8 | glmM [Ferp_0104] | -
UTP:alpha-D-glucose-1-phosphate uridylyltransferase | H(+) + diphosphate(3-) + UDP-D-glucose(2-) <-> H(+) + UTP (3-) + alpha-D-glucose 1-phosphate(2-) | intracellular | 2.7.7.9 | galU [Ferp_2387] or MetaCyc_GHX0_2439_MONOMER | -
UTP:N-acetyl-alpha-D-glucosamine-1-phosphate uridylyltransferase | H(+) + diphosphate(3-) + UDP-N-acetyl-alpha-D-glucosamine(2-) <-> H(+) + UTP (3-) + N-acetyl-alpha-D-glucosamine 1-phosphate(2-) | intracellular | 2.7.7.23 | glmU [Ferp_2375] or MetaCyc_GHX0_2427_MONOMER | -
Acetyl-CoA:D-glucosamine-1-phosphate N-acetyltransferase | H(+) + CoA + N-acetyl-alpha-D-glucosamine 1-phosphate(2-) <-> acetyl-CoA(4-) + alpha-D-glucosamine 1-phosphate(1-) | intracellular | 2.3.1.157 | glmU [Ferp_2375] or MetaCyc_GHX0_2427_MONOMER | -
D-Glucosamine 1-phosphate 1,6-phosphomutase | alpha-D-glucosamine 1-phosphate(1-) <-> 2-ammonio-2-deoxy-D-glucopyranose 6-phosphate(1-) | intracellular | 5.4.2.10, 5.4.2.2 | MetaCyc_GHX0_106_MONOMER | -
L-glutamine:D-fructose-6-phosphate isomerase (deaminating) | L-glutamine zwitterion + beta-D-fructofuranose 6-phosphate(2-) <-> 2-ammonio-2-deoxy-D-glucopyranose 6-phosphate(1-) + L-glutamate | intracellular | 2.6.1.16 | glmS [Ferp_2373] or cobB [Ferp_0700] or cobB [Ferp_1573] or MetaCyc_GHX0_2425_MONOMER | -
D-glucosamine-6-phosphate aminohydrolase (ketol isomerizing) | H2O + 2-ammonio-2-deoxy-D-glucopyranose 6-phosphate(1-) <-> NH4(+) + beta-D-fructofuranose 6-phosphate(2-) | intracellular | 3.5.99.6 | cobB [Ferp_0700] or cobB [Ferp_1573] or glmS [Ferp_2373] | -
D-mannose-6-phosphate aldose-ketose-isomerase | beta-D-fructofuranose 6-phosphate(2-) <-> D-mannopyranose 6-phosphate(2-) | intracellular | 5.3.1.8 | FERP_RS08310 [Ferp_1660] or FERP_RS10010 [Ferp_1993] or MetaCyc_GHX0_1695_MONOMER | -
D-mannose 6-phosphate 1,6-phosphomutase | alpha-D-mannose 1-phosphate(2-) <-> D-mannopyranose 6-phosphate(2-) | intracellular | 5.4.2.8 | glmM [Ferp_0104] or MetaCyc_GHX0_106_MONOMER | -
ATP:alpha-D-glucose 6-phosphotransferase | H(+) + alpha-D-glucose 6-phosphate(2-) + ADP <-> ATP + alpha-D-glucose | intracellular | 2.7.1.1, 2.7.1.2 | FERP_RS12390 [Ferp_2477] | -
Polyphosphate:D-glucose 6-phosphotransferase | an oligophosphate + alpha-D-glucose <-> an oligophosphate + alpha-D-glucose 6-phosphate(2-) | intracellular | 2.7.1.63 | FERP_RS12390 [Ferp_2477] | -
GTP:alpha-D-mannose-1-phosphate guanylyltransferase | H(+) + GTP + alpha-D-mannose 1-phosphate(2-) <-> diphosphate(3-) + GDP-alpha-D-mannose | intracellular | 2.7.7.13 | FERP_RS10010 [Ferp_1993] or MetaCyc_GHX0_2036_MONOMER | -
GDP:D-mannose-1-phosphate guanylyltransferase | H(+) + GDP-alpha-D-mannose + phosphate <-> H(+) + GDP(2-) + alpha-D-mannose 1-phosphate(2-) | intracellular | 2.7.7.22 | FERP_RS10010 [Ferp_1993] | -